Selenocompound metabolism in Methanobacterium sp. (strain AL-21)
Subsystem of Path2Models BMID000000141961, a genome-scale metabolic model of Methanobacterium sp. (strain AL-21). It holds 7 reactions and 8 genes.
The model assigns no subsystems; reactions are grouped by the KEGG pathway of their KEGG reaction, so a group may be only a fragment of its pathway. Arrows are two-way because the pipeline did not curate directions.

- 2 H(+) + 3 H2O + 3 NADP(+) + hydrogen selenide <-> 5 H(+) + selenous acid + 3 NADPH in the intracellular. Hydrogen selenide:NADP+ oxidoreductase (EC 1.8.1.2, 1.8.1.9), encoded by Metbo_2446.
- H(+) + phosphate + L-selenocysteinyl-tRNA(Sec) <-> selenophosphate + L-seryl-tRNA(Sec) in the intracellular. selenophosphate:L-seryl-tRNASec selenium transferase (EC 2.9.1.1), encoded by Metbo_0760.
- 2 H2O + 2 NADP(+) + methylselenol <-> 2 H(+) + Methylselenic acid + 2 NADPH in the intracellular. methaneselenol:NADP+ oxidoreductase (EC 1.8.1.9), encoded by Metbo_2446.
- 2 H(+) + selenic acid + ATP <-> 2 H(+) + diphosphate(3-) + adenosine 5'-phosphoselenate in the intracellular. ATP:selenate adenylyltransferase (EC 2.7.7.4), encoded by MetaCyc_GI5U_2434_MONOMER.
- diphosphate(3-) + AMP + Sem-tRNA(Met) <-> L-selenomethionine + ATP + tRNA(Met) in the intracellular. Selenomethionine:tRNAMet ligase (AMP-forming) (EC 6.1.1.10), encoded by Metbo_1344.
- 5 H(+) + L-selenomethionine + tetrahydropteroyltri-L-glutamate(4-) <-> 5 H(+) + selenohomocysteine + 5-methyltetrahydropteroyltri-L-glutamate(4-) in the intracellular. 5-methyltetrahydropteroyltri-L-glutamate:L-selenohomocysteine Se-methyltransferase (EC 2.1.1.13, 2.1.1.14), encoded by Metbo_2197.
- 2 H(+) + NH4(+) + pyruvate + selenohomocysteine <-> 2 H(+) + L-selenocystathionine + H2O in the intracellular. Selenocystathionine L-homocysteine-lyase (deaminating) (EC 4.4.1.8), encoded by Metbo_1184 or Metbo_1268 or MetaCyc_GI5U_1212_MONOMER.